Histidine metabolism in Methylocella silvestris (strain BL2 / DSM 15510 / NCIMB 13906)
Subsystem of Path2Models BMID000000141260, a genome-scale metabolic model of Methylocella silvestris (strain BL2 / DSM 15510 / NCIMB 13906). It holds 19 reactions and 26 genes.
The model assigns no subsystems; reactions are grouped by the KEGG pathway of their KEGG reaction, so a group may be only a fragment of its pathway. Arrows are two-way because the pipeline did not curate directions.

- H2O + N(tele)-methylhistaminium + dioxygen ⇌ NH4(+) + hydrogen peroxide + 1-methylimidazole-4-acetaldehyde in the intracellular. N-Methylhistamine:oxygen oxidoreductase (deaminating) (copper-containing) (EC 1.4.3.4), encoded by Msil_0744 or Msil_1737.
- H2O + N-formimidoyl-L-glutamate(1-) ⇌ N-formyl-L-glutamate(2-) + NH4(+) in the intracellular. N-Formimino-L-glutamate iminohydrolase (EC 3.5.3.13), no gene assigned.
- formate + L-glutamate ⇌ N-formyl-L-glutamate(2-) + H2O in the intracellular. N-Formyl-L-glutamate amidohydrolase (EC 3.5.1.68), encoded by MetaCyc_GCND_1259_MONOMER or MetaCyc_GCND_3755_MONOMER.
- NH4(+) + trans-urocanate ⇌ L-histidine zwitterion in the intracellular. L-histidine ammonia-lyase (urocanate-forming) (EC 4.3.1.3), no gene assigned.
- H2O + L-histidinal + NAD(+) ⇌ 2 H(+) + NADH(2-) + L-histidine zwitterion in the intracellular. L-histidinal:NAD+ oxidoreductase (EC 1.1.1.23), encoded by Msil_3070 or MetaCyc_GCND_3121_MONOMER.
- 2 H(+) + NADH(2-) + imidazole-4-acetate ⇌ imidazole-4-acetaldehyde + H2O + NAD(+) in the intracellular. Imidazole acetaldehyde:NAD+ oxidoreductase (EC 1.2.1.3), encoded by Msil_2342.
- H(+) + NADH(2-) + L-histidinal ⇌ L-histidinol(1+) + NAD(+) in the intracellular. L-Histidinol:NAD+ oxidoreductase (EC 1.1.1.23), encoded by Msil_3070 or MetaCyc_GCND_3121_MONOMER.
- L-histidinol(1+) + phosphate ⇌ L-histidinol phosphate(1-) + H2O in the intracellular. L-Histidinol-phosphate phosphohydrolase (EC 3.1.3.15), encoded by MetaCyc_GCND_1008_MONOMER or MetaCyc_GCND_3304_MONOMER.
- 3-(imidazol-4-yl)-2-oxopropyl phosphate(2-) + L-glutamate ⇌ L-histidinol phosphate(1-) + 2-oxoglutarate in the intracellular. 5-Amino-2-oxopentanoate:2-oxoglutarate aminotransferase (EC 2.6.1.9), encoded by Msil_1208 or MetaCyc_GCND_1232_MONOMER.
- H(+) + H2O + 4-oxoglutaramate ⇌ H(+) + NH4(+) + 2-oxoglutarate in the intracellular. R00270, no gene assigned.
- ATP + 5-phosphoribosyl diphosphate ⇌ diphosphate(3-) + 1-(5-phospho-D-ribosyl)-ATP in the intracellular. 1-(5-phospho-D-ribosyl)-ATP:diphosphate phospho-alpha-D-ribosyl-transferase (EC 2.4.2.17), encoded by Msil_0803 or Msil_0804 or MetaCyc_GCND_822_MONOMER.
- H(+) + diphosphate(3-) + 1-(5-phosphoribosyl)-5'-AMP ⇌ 1-(5-phospho-D-ribosyl)-ATP + H2O in the intracellular. Phosphoribosyl-ATP pyrophosphohydrolase (EC 3.6.1.31), encoded by Msil_2548 or MetaCyc_GCND_2591_MONOMER.
- 3-(imidazol-4-yl)-2-oxopropyl phosphate(2-) + H2O ⇌ D-erythro-1-(imidazol-4-yl)glycerol 3-phosphate(2-) in the intracellular. D-erythro-1-(Imidazol-4-yl)glycerol 3-phosphate hydro-lyase (EC 4.2.1.19), encoded by Msil_2554 or MetaCyc_GCND_2597_MONOMER.
- H(+) + D-erythro-1-(imidazol-4-yl)glycerol 3-phosphate(2-) + 5-amino-1-(5-phospho-D-ribosyl)imidazole-4-carboxamide(2-) + L-glutamate ⇌ 5-[(5-phospho-1-deoxy-D-ribulos-1-ylimino)methylamino]-1-(5-phospho-D-ribosyl)imidazole-4-carboxamide + L-glutamine zwitterion in the intracellular. R04558 (EC 2.4.2.-, 4.1.3.-), encoded by Msil_2549 or Msil_2552 or MetaCyc_GCND_2592_MONOMER.
- 1-(5-phospho-D-ribosyl)-5-[(5-phospho-D-ribosylamino)methylideneamino]imidazole-4-carboxamide(4-) ⇌ 5-[(5-phospho-1-deoxy-D-ribulos-1-ylimino)methylamino]-1-(5-phospho-D-ribosyl)imidazole-4-carboxamide in the intracellular. N-(5'-Phospho-D-ribosylformimino)-5-amino-1- (5''-phospho-D-ribosyl)-4-imidazolecarboxamide ketol-isomerase (EC 5.3.1.16), encoded by Msil_2391 or Msil_2551 or MetaCyc_GCND_2594_MONOMER.
- 1-(5-phospho-D-ribosyl)-5-[(5-phospho-D-ribosylamino)methylideneamino]imidazole-4-carboxamide(4-) ⇌ 1-(5-phosphoribosyl)-5'-AMP + H2O in the intracellular. 1-(5-phospho-D-ribosyl)-AMP 1,6-hydrolase (EC 3.5.4.19), encoded by Msil_0355 or MetaCyc_GCND_361_MONOMER.
- H(+) + H2O + 4-Imidazolone-5-propanoate ⇌ H(+) + N-formimidoyl-L-glutamate(1-) in the intracellular. 4-imidazolone-5-propanoate amidohydrolase (EC 3.5.2.7), no gene assigned.
- H(+) + 4-Imidazolone-5-propanoate ⇌ H(+) + H2O + trans-urocanate in the intracellular. 4,5-Dihydro-4-oxo-5-imidazolepropanoate hydro-lyase (EC 4.2.1.49), no gene assigned.
- H(+) + H2O + 4-Imidazolone-5-propanoate ⇌ H(+) + formyl-isoglutamine in the intracellular. R04282, no gene assigned.

Genes: Msil_2342, Msil_0744, Msil_1737, Msil_0803, Msil_0804, MetaCyc_GCND_822_MONOMER, Msil_3070, MetaCyc_GCND_3121_MONOMER, Msil_1208, MetaCyc_GCND_1232_MONOMER, Msil_2554, MetaCyc_GCND_2597_MONOMER, Msil_2391, Msil_2551, MetaCyc_GCND_2594_MONOMER, Msil_0355, MetaCyc_GCND_361_MONOMER, Msil_2548, MetaCyc_GCND_2591_MONOMER, Msil_2549, Msil_2552, MetaCyc_GCND_2592_MONOMER, MetaCyc_GCND_1259_MONOMER, MetaCyc_GCND_3755_MONOMER, MetaCyc_GCND_1008_MONOMER, MetaCyc_GCND_3304_MONOMER